Pathway: Metabolic pathways - Acinetobacter tibetensis (part 3 of 7)
KEGG pathway atz01100
Organism: Acinetobacter tibetensis (Prokaryotes > Bacteria > other Gammaproteobacteria > Acinetobacter)
Genes are placed on KEGG's reference pathway by orthology. The organism may not use every step.

## Ornithine biosynthesis, glutamate => ornithine (module M00028, complete in this genome)
Step 3: N-Acetyl-L-glutamate 5-phosphate <=> N-Acetyl-L-glutamate 5-semialdehyde. N-Acetyl-L-glutamate 5-semialdehyde + Orthophosphate + NADP+ <=> N-Acetyl-L-glutamate 5-phosphate + NADPH + H+ (R03443, EC 1.2.1.38). Catalysed by N-acetyl-gamma-glutamyl-phosphate reductase: argC (M5E07_08695).
Step 4: N-Acetyl-L-glutamate 5-semialdehyde <=> N-Acetylornithine. N-Acetylornithine + 2-Oxoglutarate <=> N-Acetyl-L-glutamate 5-semialdehyde + L-Glutamate (R02283, EC 2.6.1.11). Catalysed by acetylornithine/N-succinyldiaminopimelate aminotransferase: M5E07_05555.
Step 5: N-Acetylornithine <=> L-Ornithine. N-Acetylornithine + L-Glutamate <=> L-Ornithine + N-Acetyl-L-glutamate (R02282, EC 2.3.1.35). Catalysed by glutamate N-acetyltransferase / amino-acid N-acetyltransferase: argJ.

## Guanine ribonucleotide biosynthesis, IMP => GDP,GTP (module M00050, complete in this genome)
Step 1: IMP <=> Xanthosine 5'-phosphate. IMP + NAD+ + H2O <=> Xanthosine 5'-phosphate + NADH + H+ (R01130, EC 1.1.1.205). Catalysed by IMP dehydrogenase: guaB (M5E07_00610).
Step 2: Xanthosine 5'-phosphate <=> GMP. ATP + Xanthosine 5'-phosphate + Ammonia <=> AMP + Diphosphate + GMP (R01230, EC 6.3.5.2). Catalysed by GMP synthase (glutamine-hydrolysing): M5E07_09840, guaA (M5E07_15565). Alternatively: ATP + Xanthosine 5'-phosphate + L-Glutamine + H2O <=> AMP + Diphosphate + GMP + L-Glutamate (R01231, EC 6.3.5.2). Catalysed by GMP synthase (glutamine-hydrolysing): M5E07_09840, guaA.
Step 3: GMP <=> GDP. ATP + GMP <=> ADP + GDP (R00332, EC 2.7.4.8). Catalysed by guanylate kinase: gmk (M5E07_01320).
Step 4: GDP <=> GTP. ATP + GDP <=> ADP + GTP (R00330, EC 2.7.4.6). Catalysed by nucleoside-diphosphate kinase: ndk.

## Pyrimidine ribonucleotide biosynthesis, UMP => UDP/UTP,CDP/CTP (module M00052, complete in this genome)
Step 1: UMP <=> UDP. ATP + UMP <=> ADP + UDP (R00158, EC 2.7.4.22). Catalysed by uridylate kinase: pyrH (M5E07_09165).
Step 2: UDP <=> UTP. ATP + UDP <=> ADP + UTP (R00156, EC 2.7.4.6). Catalysed by nucleoside-diphosphate kinase: ndk.
Step 3: UTP <=> CTP. ATP + UTP + Ammonia <=> ADP + Orthophosphate + CTP (R00571, EC 6.3.4.2). Catalysed by CTP synthase: M5E07_08920. Alternatively: ATP + UTP + L-Glutamine + H2O <=> ADP + Orthophosphate + CTP + L-Glutamate (R00573, EC 6.3.4.2). Catalysed by CTP synthase: M5E07_08920.
Step 4: CTP <=> CDP. ATP + CDP <=> ADP + CTP (R00570, EC 2.7.4.6). Catalysed by nucleoside-diphosphate kinase: ndk.

## Pentose phosphate pathway, non-oxidative phase, fructose-6P => ribose-5P (module M00007, complete in this genome)
Step 1: D-Fructose 6-phosphate + D-Glyceraldehyde 3-phosphate <=> D-Erythrose 4-phosphate + D-Xylulose 5-phosphate (R01067, EC 2.2.1.1). Catalysed by transketolase: tkt (M5E07_09850).
Step 2: D-Erythrose 4-phosphate + D-Fructose 6-phosphate <=> Sedoheptulose 7-phosphate + D-Glyceraldehyde 3-phosphate. Sedoheptulose 7-phosphate + D-Glyceraldehyde 3-phosphate <=> D-Erythrose 4-phosphate + D-Fructose 6-phosphate (R08575, EC 2.2.1.2). Catalysed by transaldolase: tal (M5E07_07290).
Step 3: Sedoheptulose 7-phosphate + D-Glyceraldehyde 3-phosphate <=> D-Ribose 5-phosphate + D-Xylulose 5-phosphate (R01641, EC 2.2.1.1). Catalysed by transketolase: tkt.
Step 4: D-Xylulose 5-phosphate <=> D-Ribulose 5-phosphate. D-Ribulose 5-phosphate <=> D-Xylulose 5-phosphate (R01529, EC 5.1.3.1). Catalysed by ribulose-phosphate 3-epimerase: rpe (M5E07_03195), rpe (M5E07_08350).
Step 5: D-Ribulose 5-phosphate <=> D-Ribose 5-phosphate. D-Ribose 5-phosphate <=> D-Ribulose 5-phosphate (R01056, EC 5.3.1.6). Catalysed by ribose 5-phosphate isomerase A: rpiA (M5E07_08710).

## Coenzyme A biosynthesis, pantothenate => CoA (module M00120, complete in this genome)
Step 1: Pantothenate <=> D-4'-Phosphopantothenate. ATP + Pantothenate <=> ADP + D-4'-Phosphopantothenate (R03018, EC 2.7.1.33). Catalysed by type III pantothenate kinase: M5E07_12800.
Step 2: D-4'-Phosphopantothenate <=> (R)-4'-Phosphopantothenoyl-L-cysteine. CTP + D-4'-Phosphopantothenate + L-Cysteine <=> CMP + Diphosphate + (R)-4'-Phosphopantothenoyl-L-cysteine (R04231, EC 6.3.2.5). Catalysed by phosphopantothenoylcysteine decarboxylase / phosphopantothenate---cysteine ligase: coaBC (M5E07_02230).
Step 3: (R)-4'-Phosphopantothenoyl-L-cysteine <=> Pantetheine 4'-phosphate. (R)-4'-Phosphopantothenoyl-L-cysteine <=> Pantetheine 4'-phosphate + CO2 (R03269, EC 4.1.1.36). Catalysed by phosphopantothenoylcysteine decarboxylase / phosphopantothenate---cysteine ligase: coaBC.
Step 4: Pantetheine 4'-phosphate <=> Dephospho-CoA. ATP + Pantetheine 4'-phosphate <=> Diphosphate + Dephospho-CoA (R03035, EC 2.7.7.3). Catalysed by pantetheine-phosphate adenylyltransferase: coaD (M5E07_11885).
Step 5: Dephospho-CoA <=> CoA. ATP + Dephospho-CoA <=> ADP + CoA (R00130, EC 2.7.1.24). Catalysed by dephospho-CoA kinase: coaE (M5E07_14630).

## Biotin biosynthesis, pimeloyl-ACP/CoA => biotin (module M00123, complete in this genome)
Step 1: Pimeloyl-[acyl-carrier protein] <=> 8-Amino-7-oxononanoate. Pimeloyl-[acyl-carrier protein] + L-Alanine <=> 8-Amino-7-oxononanoate + Acyl-carrier protein + CO2 (R10124, EC 2.3.1.47). Catalysed by 8-amino-7-oxononanoate synthase: M5E07_12735.
Step 2: New starting compound: Pimeloyl-CoA <=> 8-Amino-7-oxononanoate. Pimeloyl-CoA + L-Alanine <=> 8-Amino-7-oxononanoate + CoA + CO2 (R03210, EC 2.3.1.47). Catalysed by 8-amino-7-oxononanoate synthase: M5E07_12735.
Step 3: 8-Amino-7-oxononanoate <=> 7,8-Diaminononanoate. S-Adenosyl-L-methionine + 8-Amino-7-oxononanoate <=> S-Adenosyl-4-methylthio-2-oxobutanoate + 7,8-Diaminononanoate (R03231, EC 2.6.1.62). Catalysed by adenosylmethionine---8-amino-7-oxononanoate aminotransferase: bioA (M5E07_12740).
Step 4: 7,8-Diaminononanoate <=> Dethiobiotin. ATP + 7,8-Diaminononanoate + CO2 <=> ADP + Orthophosphate + Dethiobiotin (R03182, EC 6.3.3.3). Catalysed by dethiobiotin synthetase: bioD (M5E07_12725).
Step 5: Dethiobiotin <=> Biotin. Dethiobiotin + Sulfur donor + 2 S-Adenosyl-L-methionine + 2 e- + 2 H+ <=> Biotin + 2 L-Methionine + 2 5'-Deoxyadenosine (R01078, EC 2.8.1.6). Catalysed by biotin synthase: bioB (M5E07_06270), bioB (M5E07_08050).

## Arginine succinyltransferase pathway, arginine => glutamate (module M00879, complete in this genome)
Step 1: L-Arginine <=> N2-Succinyl-L-arginine. Succinyl-CoA + L-Arginine <=> CoA + N2-Succinyl-L-arginine (R00832, EC 2.3.1.109). Catalysed by arginine N-succinyltransferase: astA (M5E07_08285), astA (M5E07_15640).
Step 2: N2-Succinyl-L-arginine <=> N2-Succinyl-L-ornithine. N2-Succinyl-L-arginine + 2 H2O <=> N2-Succinyl-L-ornithine + CO2 + 2 Ammonia (R04189, EC 3.5.3.23). Catalysed by succinylarginine dihydrolase: astB (M5E07_15630).
Step 3: N2-Succinyl-L-ornithine <=> N-Succinyl-L-glutamate 5-semialdehyde. N2-Succinyl-L-ornithine + 2-Oxoglutarate <=> N-Succinyl-L-glutamate 5-semialdehyde + L-Glutamate (R04217, EC 2.6.1.81). Catalysed by succinylornithine aminotransferase: M5E07_08280, M5E07_15645.
Step 4: N-Succinyl-L-glutamate 5-semialdehyde <=> N-Succinyl-L-glutamate. N-Succinyl-L-glutamate 5-semialdehyde + NAD+ + H2O <=> N-Succinyl-L-glutamate + NADH + H+ (R05049, EC 1.2.1.71). Catalysed by succinylglutamic semialdehyde dehydrogenase: astD (M5E07_08290), astD (M5E07_15635).
Step 5: N-Succinyl-L-glutamate <=> L-Glutamate. N-Succinyl-L-glutamate + H2O <=> L-Glutamate + Succinate (R00411, EC 3.5.1.96). Catalysed by succinylglutamate desuccinylase: astE (M5E07_15625).

## Adenine ribonucleotide biosynthesis, IMP => ADP,ATP (module M00049, complete in this genome)
Step 1: IMP <=> N6-(1,2-Dicarboxyethyl)-AMP. GTP + IMP + L-Aspartate <=> GDP + Orthophosphate + N6-(1,2-Dicarboxyethyl)-AMP (R01135, EC 6.3.4.4). Catalysed by adenylosuccinate synthase: M5E07_06180.
Step 2: N6-(1,2-Dicarboxyethyl)-AMP <=> AMP. N6-(1,2-Dicarboxyethyl)-AMP <=> Fumarate + AMP (R01083, EC 4.3.2.2). Catalysed by adenylosuccinate lyase: purB.
Step 3: AMP <=> ADP. ATP + AMP <=> 2 ADP (R00127, EC 2.7.4.3). Catalysed by adenylate kinase: adk (M5E07_11645).
Step 4: ADP <=> ATP. ATP + NDP <=> ADP + Nucleoside triphosphate (R00331, EC 2.7.4.6). Catalysed by nucleoside-diphosphate kinase: ndk.

## CMP-KDO biosynthesis, ribulose-5P => CMP-KDO (module M00063, complete in this genome)
Step 1: D-Ribulose 5-phosphate <=> D-Arabinose 5-phosphate. D-Arabinose 5-phosphate <=> D-Ribulose 5-phosphate (R01530, EC 5.3.1.13). Catalysed by arabinose-5-phosphate isomerase: M5E07_06475.
Step 2: D-Arabinose 5-phosphate <=> 3-Deoxy-D-manno-octulosonate 8-phosphate. 3-Deoxy-D-manno-octulosonate 8-phosphate + Orthophosphate <=> Phosphoenolpyruvate + D-Arabinose 5-phosphate + H2O (R03254, EC 2.5.1.55). Catalysed by 2-dehydro-3-deoxyphosphooctonate aldolase (KDO 8-P synthase): kdsA (M5E07_08915).
Step 3: 3-Deoxy-D-manno-octulosonate 8-phosphate <=> 3-Deoxy-D-manno-octulosonate. 3-Deoxy-D-manno-octulosonate 8-phosphate + H2O <=> 3-Deoxy-D-manno-octulosonate + Orthophosphate (R03350, EC 3.1.3.45). Catalysed by 3-deoxy-D-manno-octulosonate 8-phosphate phosphatase (KDO 8-P phosphatase): M5E07_06480.
Step 4: 3-Deoxy-D-manno-octulosonate <=> CMP-3-deoxy-D-manno-octulosonate. CTP + 3-Deoxy-D-manno-octulosonate <=> Diphosphate + CMP-3-deoxy-D-manno-octulosonate (R03351, EC 2.7.7.38). Catalysed by 3-deoxy-manno-octulosonate cytidylyltransferase (CMP-KDO synthetase): kdsB (M5E07_09690).

## Histidine degradation, histidine => N-formiminoglutamate => glutamate (module M00045, complete in this genome)
Step 1: L-Histidine <=> Urocanate. L-Histidine <=> Urocanate + Ammonia (R01168, EC 4.3.1.3). Catalysed by histidine ammonia-lyase: M5E07_05615, hutH (M5E07_06350).
Step 2: Urocanate <=> 4-Imidazolone-5-propanoate. 4-Imidazolone-5-propanoate <=> Urocanate + H2O (R02914, EC 4.2.1.49). Catalysed by urocanate hydratase: hutU (M5E07_06345).
Step 3: 4-Imidazolone-5-propanoate <=> N-Formimino-L-glutamate. 4-Imidazolone-5-propanoate + H2O <=> N-Formimino-L-glutamate (R02288, EC 3.5.2.7). Catalysed by imidazolonepropionase: hutI (M5E07_06360).
Step 4: N-Formimino-L-glutamate <=> N-Formyl-L-glutamate. Reaction R02286. No gene is listed for this step.
Step 5: N-Formyl-L-glutamate <=> L-Glutamate. Reaction R00525. No gene is listed for this step.
- Alternative to steps 4-5: N-Formimino-L-glutamate <=> L-Glutamate. N-Formimino-L-glutamate + H2O <=> L-Glutamate + Formamide (R02285, EC 3.5.3.8). Catalysed by formiminoglutamase: hutG (M5E07_06365).

## Catechol ortho-cleavage, catechol => 3-oxoadipate (module M00568, complete in this genome)
Step 1: Catechol <=> cis,cis-Muconate. Catechol + Oxygen <=> cis,cis-Muconate (R00817, EC 1.13.11.1). Catalysed by catechol 1,2-dioxygenase: catA (M5E07_06730), catA (M5E07_08975).
Step 2: cis,cis-Muconate <=> (S)-5-Oxo-2,5-dihydrofuran-2-acetate (R06989, EC 5.5.1.1). Catalysed by muconate cycloisomerase: M5E07_06740, M5E07_08965.
Step 3: (S)-5-Oxo-2,5-dihydrofuran-2-acetate <=> 2-Oxo-2,3-dihydrofuran-5-acetate (R06990, EC 5.3.3.4). Catalysed by muconolactone D-isomerase: catC (M5E07_06735), catC (M5E07_08970).
Step 4: 2-Oxo-2,3-dihydrofuran-5-acetate <=> 3-Oxoadipate. 2-Oxo-2,3-dihydrofuran-5-acetate + H2O <=> 3-Oxoadipate (R02991, EC 3.1.1.24). Catalysed by 3-oxoadipate enol-lactonase: pcaD (M5E07_06710), pcaD (M5E07_09020), pcaD (M5E07_10120).

## Leucine biosynthesis, 2-oxoisovalerate => 2-oxoisocaproate (module M00432, complete in this genome)
Step 1: 3-Methyl-2-oxobutanoic acid + Acetyl-CoA <=> alpha-Isopropylmalate. alpha-Isopropylmalate + CoA <=> Acetyl-CoA + 3-Methyl-2-oxobutanoic acid + H2O (R01213, EC 2.3.3.13). Catalysed by 2-isopropylmalate synthase: leuA (M5E07_13740).
Step 2: alpha-Isopropylmalate => (2R,3S)-3-Isopropylmalate. alpha-Isopropylmalate <=> 2-Isopropylmaleate + H2O (R03968, EC 4.2.1.33). Catalysed by 3-isopropylmalate/(R)-2-methylmalate dehydratase large subunit: leuC (M5E07_14040); 3-isopropylmalate/(R)-2-methylmalate dehydratase small subunit: leuD (M5E07_14035). Then: (2R,3S)-3-Isopropylmalate <=> 2-Isopropylmaleate + H2O (R04001, EC 4.2.1.33). Catalysed by 3-isopropylmalate/(R)-2-methylmalate dehydratase large subunit: leuC; 3-isopropylmalate/(R)-2-methylmalate dehydratase small subunit: leuD.
Step 3: (2R,3S)-3-Isopropylmalate <=> 4-Methyl-2-oxopentanoate. (2R,3S)-3-Isopropylmalate + NAD+ <=> (2S)-2-Isopropyl-3-oxosuccinate + NADH + H+ (R04426, EC 1.1.1.85). Catalysed by 3-isopropylmalate dehydrogenase: leuB (M5E07_14025). Then: 4-Methyl-2-oxopentanoate + CO2 <=> (2S)-2-Isopropyl-3-oxosuccinate (R01652). Non-enzymatic.

## Lipoic acid biosynthesis, plants and bacteria, octanoyl-ACP => dihydrolipoyl-E2/H (module M00881, complete in this genome)
Step 1: Octanoyl-[acp] <=> [Lipoyl-carrier protein E2]-N6-octanoyl-L-lysine. Octanoyl-[acp] + Lipoyl-carrier protein E2 <=> [Lipoyl-carrier protein E2]-N6-octanoyl-L-lysine + Acyl-carrier protein (R12427, EC 2.3.1.181). Catalysed by lipoyl(octanoyl) transferase: lipB (M5E07_12035).
Step 2: [Lipoyl-carrier protein E2]-N6-octanoyl-L-lysine <=> Enzyme N6-(dihydrolipoyl)lysine. [Lipoyl-carrier protein E2]-N6-octanoyl-L-lysine + [Fe-S] cluster scaffold protein carrying a [4Fe-4S]2+ cluster + 2 S-Adenosyl-L-methionine + 2 Reduced [2Fe-2S] ferredoxin + 8 H+ <=> Enzyme N6-(dihydrolipoyl)lysine + [Fe-S] cluster scaffold protein + 2 Hydrogen sulfide + 4 Fe2+ + 2 L-Methionine + 2 5'-Deoxyadenosine + 2 Oxidized [2Fe-2S] ferredoxin (R12423, EC 2.8.1.8). Catalysed by lipoyl synthase: lipA (M5E07_08440), lipA (M5E07_11050).
Step 3: From the substrate of step 1: Octanoyl-[acp] <=> [Glycine cleavage system H]-N6-octanoyl-L-lysine. Octanoyl-[acp] + Glycine cleavage system H <=> [Glycine cleavage system H]-N6-octanoyl-L-lysine + Acyl-carrier protein (R12428, EC 2.3.1.181). Catalysed by lipoyl(octanoyl) transferase: lipB.
Step 4: [Glycine cleavage system H]-N6-octanoyl-L-lysine <=> Dihydrolipoylprotein. [Glycine cleavage system H]-N6-octanoyl-L-lysine + [Fe-S] cluster scaffold protein carrying a [4Fe-4S]2+ cluster + 2 S-Adenosyl-L-methionine + 2 Reduced [2Fe-2S] ferredoxin + 8 H+ <=> Dihydrolipoylprotein + [Fe-S] cluster scaffold protein + 2 Hydrogen sulfide + 4 Fe2+ + 2 L-Methionine + 2 5'-Deoxyadenosine + 2 Oxidized [2Fe-2S] ferredoxin (R12424, EC 2.8.1.8). Catalysed by lipoyl synthase: lipA.

## Thiamine salvage pathway, HMP/HET => TMP (module M00899, complete in this genome)
Step 1: 5-(2-Hydroxyethyl)-4-methylthiazole <=> 4-Methyl-5-(2-phosphooxyethyl)thiazole. ATP + 5-(2-Hydroxyethyl)-4-methylthiazole <=> ADP + 4-Methyl-5-(2-phosphooxyethyl)thiazole (R04448, EC 2.7.1.50). Catalysed by hydroxyethylthiazole kinase: thiM (M5E07_07235).
Step 2: New starting compound: 4-Amino-5-hydroxymethyl-2-methylpyrimidine <=> 4-Amino-2-methyl-5-(phosphooxymethyl)pyrimidine. ATP + 4-Amino-5-hydroxymethyl-2-methylpyrimidine <=> ADP + 4-Amino-2-methyl-5-(phosphooxymethyl)pyrimidine (R03471, EC 2.7.1.49). Catalysed by hydroxymethylpyrimidine/phosphomethylpyrimidine kinase: M5E07_03235.
Step 3: 4-Amino-2-methyl-5-(phosphooxymethyl)pyrimidine <=> 4-Amino-5-hydroxymethyl-2-methylpyrimidine diphosphate. ATP + 4-Amino-2-methyl-5-(phosphooxymethyl)pyrimidine <=> ADP + 4-Amino-5-hydroxymethyl-2-methylpyrimidine diphosphate (R04509, EC 2.7.4.7). Catalysed by hydroxymethylpyrimidine/phosphomethylpyrimidine kinase: M5E07_03235.
Step 4: 4-Amino-5-hydroxymethyl-2-methylpyrimidine diphosphate + 4-Methyl-5-(2-phosphooxyethyl)thiazole <=> Thiamin monophosphate. 4-Amino-5-hydroxymethyl-2-methylpyrimidine diphosphate + 4-Methyl-5-(2-phosphooxyethyl)thiazole <=> Diphosphate + Thiamin monophosphate (R03223, EC 2.5.1.3). Catalysed by thiamine-phosphate pyrophosphorylase: thiE (M5E07_10870).

## UDP-MurNAc biosynthesis, anhMurNAc => UDP-MurNAc (module M00996, complete in this genome)
Step 1: 1,6-Anhydro-N-acetyl-beta-muramate <=> N-Acetylmuramic acid 6-phosphate. ATP + 1,6-Anhydro-N-acetyl-beta-muramate + H2O <=> ADP + N-Acetylmuramic acid 6-phosphate (R12755, EC 2.7.1.170). Catalysed by anhydro-N-acetylmuramic acid kinase: M5E07_00035.
Step 2: N-Acetylmuramic acid 6-phosphate <=> N-Acetylmuramate. N-Acetylmuramic acid 6-phosphate + H2O <=> N-Acetylmuramate + Orthophosphate (R11785, EC 3.1.3.105). Catalysed by N-acetyl-D-muramate 6-phosphate phosphatase: M5E07_15945.
Step 3: N-Acetylmuramate <=> N-Acetylmuramic acid alpha-1-phosphate. N-Acetylmuramate + ATP <=> N-Acetylmuramic acid alpha-1-phosphate + ADP (R11024, EC 2.7.1.221). Catalysed by N-acetylmuramate 1-kinase: M5E07_09735.
Step 4: N-Acetylmuramic acid alpha-1-phosphate <=> UDP-N-acetylmuramate. N-Acetylmuramic acid alpha-1-phosphate + UTP <=> UDP-N-acetylmuramate + Diphosphate (R11025, EC 2.7.7.99). Catalysed by N-acetyl-alpha-D-muramate 1-phosphate uridylyltransferase: M5E07_09730.

## Serine biosynthesis, glycerate-3P => serine (module M00020, complete in this genome)
Step 1: 3-Phospho-D-glycerate <=> 3-Phosphonooxypyruvate. 3-Phospho-D-glycerate + NAD+ <=> 3-Phosphonooxypyruvate + NADH + H+ (R01513, EC 1.1.1.95). Catalysed by D-3-phosphoglycerate dehydrogenase / 2-oxoglutarate reductase: serA (M5E07_01425).
Step 2: 3-Phosphonooxypyruvate <=> O-Phospho-L-serine. O-Phospho-L-serine + 2-Oxoglutarate <=> 3-Phosphonooxypyruvate + L-Glutamate (R04173, EC 2.6.1.52). Catalysed by phosphoserine aminotransferase: serC (M5E07_11275).
Step 3: O-Phospho-L-serine <=> L-Serine. O-Phospho-L-serine + H2O <=> L-Serine + Orthophosphate (R00582, EC 3.1.3.3). Catalysed by phosphoserine phosphatase: serB (M5E07_00310); phosphoserine / homoserine phosphotransferase: thrH.

## Phenylalanine biosynthesis, chorismate => phenylpyruvate => phenylalanine (module M00024, complete in this genome)
Step 1: Chorismate <=> Prephenate (R01715, EC 5.4.99.5). Catalysed by chorismate mutase / prephenate dehydratase: pheA (M5E07_10650).
Step 2: Prephenate <=> Phenylpyruvate. Prephenate <=> Phenylpyruvate + H2O + CO2 (R01373, EC 4.2.1.51). Catalysed by chorismate mutase / prephenate dehydratase: pheA.
Step 3: Phenylpyruvate <=> L-Phenylalanine. L-Phenylalanine + 2-Oxoglutarate <=> Phenylpyruvate + L-Glutamate (R00694, EC 2.6.1.1, 2.6.1.57, 2.6.1.9). Catalysed by aspartate aminotransferase: M5E07_05345; histidinol-phosphate aminotransferase: hisC; aromatic-amino-acid transaminase: M5E07_02520.

## Tyrosine biosynthesis, chorismate => arogenate => tyrosine (module M00040, complete in this genome)
Step 1: Chorismate <=> Prephenate. Reaction R01715 (pheA), as in step 1 of module M00024.
Step 2: Prephenate <=> L-Arogenate. Oxaloacetate + L-Arogenate <=> L-Aspartate + Prephenate (R01731, EC 2.6.1.57). Catalysed by aromatic-amino-acid transaminase: M5E07_02520.
Step 3: L-Arogenate <=> L-Tyrosine. L-Arogenate + NAD+ <=> L-Tyrosine + CO2 + NADH + H+ (R00732, EC 1.3.1.43). Catalysed by cyclohexadieny/prephenate dehydrogenase / 3-phosphoshikimate 1-carboxyvinyltransferase: M5E07_10645.

## Proline biosynthesis, glutamate => proline (module M00015, complete in this genome)
Step 1: L-Glutamate <=> L-Glutamyl 5-phosphate. ATP + L-Glutamate <=> ADP + L-Glutamyl 5-phosphate (R00239, EC 2.7.2.11). Catalysed by glutamate 5-kinase: proB (M5E07_05415).
Step 2: L-Glutamyl 5-phosphate <=> L-Glutamate 5-semialdehyde. L-Glutamate 5-semialdehyde + Orthophosphate + NADP+ <=> L-Glutamyl 5-phosphate + NADPH + H+ (R03313, EC 1.2.1.41). Catalysed by glutamate-5-semialdehyde dehydrogenase: M5E07_13660.
Step 3: L-Glutamate 5-semialdehyde <=> (S)-1-Pyrroline-5-carboxylate. L-Glutamate 5-semialdehyde <=> (S)-1-Pyrroline-5-carboxylate + H2O (R03314). Non-enzymatic.
Step 4: (S)-1-Pyrroline-5-carboxylate <=> L-Proline. L-Proline + NADP+ <=> (S)-1-Pyrroline-5-carboxylate + NADPH + H+ (R01251, EC 1.5.1.2). Catalysed by pyrroline-5-carboxylate reductase: proC (M5E07_02930).

## Phosphatidylethanolamine (PE) biosynthesis, PA => PS => PE (module M00093, complete in this genome)
Step 1: Phosphatidate <=> CDP-diacylglycerol. CTP + Phosphatidate <=> Diphosphate + CDP-diacylglycerol (R01799, EC 2.7.7.41). Catalysed by phosphatidate cytidylyltransferase: M5E07_08645, M5E07_09150.
Step 2: CDP-diacylglycerol <=> Phosphatidylserine. CDP-diacylglycerol + L-Serine <=> CMP + Phosphatidylserine (R01800, EC 2.7.8.8). Catalysed by CDP-diacylglycerol---serine O-phosphatidyltransferase: pssA (M5E07_02100).
Step 3: Phosphatidylserine <=> Phosphatidylethanolamine. Phosphatidylserine <=> Phosphatidylethanolamine + CO2 (R02055, EC 4.1.1.65). Catalysed by phosphatidylserine decarboxylase: asd (M5E07_00340).

## Arginine biosynthesis, ornithine => arginine (module M00844, complete in this genome)
Step 1: Carbamoyl phosphate + L-Ornithine <=> L-Citrulline. Carbamoyl phosphate + L-Ornithine <=> Orthophosphate + L-Citrulline (R01398, EC 2.1.3.3). Catalysed by ornithine carbamoyltransferase: argF (M5E07_08665).
Step 2: L-Citrulline + L-Aspartate <=> N-(L-Arginino)succinate. ATP + L-Citrulline + L-Aspartate <=> AMP + Diphosphate + N-(L-Arginino)succinate (R01954, EC 6.3.4.5). Catalysed by argininosuccinate synthase: argG (M5E07_04540).
Step 3: N-(L-Arginino)succinate <=> L-Arginine + Fumarate. N-(L-Arginino)succinate <=> Fumarate + L-Arginine (R01086, EC 4.3.2.1). Catalysed by argininosuccinate lyase: argH (M5E07_14975).

## Cysteine biosynthesis, serine => cysteine (module M00021, complete in this genome)
Step 1: L-Serine <=> O-Acetyl-L-serine. L-Serine + Acetyl-CoA <=> O-Acetyl-L-serine + CoA (R00586, EC 2.3.1.30). Catalysed by serine O-acetyltransferase: cysE (M5E07_10245).
Step 2: O-Acetyl-L-serine + Hydrogen sulfide <=> L-Cysteine. O-Acetyl-L-serine + Hydrogen sulfide <=> L-Cysteine + Acetate (R00897, EC 2.5.1.47). Catalysed by cysteine synthase: cysK (M5E07_08010).

## Glutathione biosynthesis, glutamate => glutathione (module M00118, complete in this genome)
Step 1: L-Glutamate <=> gamma-L-Glutamyl-L-cysteine. ATP + L-Glutamate + L-Cysteine <=> ADP + Orthophosphate + gamma-L-Glutamyl-L-cysteine (R00894, EC 6.3.2.2). Catalysed by glutamate---cysteine ligase: gshA (M5E07_00390).
Step 2: gamma-L-Glutamyl-L-cysteine <=> Glutathione. ATP + gamma-L-Glutamyl-L-cysteine + Glycine <=> ADP + Orthophosphate + Glutathione (R00497, EC 6.3.2.3). Catalysed by glutathione synthase: gshB (M5E07_00535).

## Anthranilate degradation, anthranilate => catechol (module M00637, complete in this genome)
Step 1: Anthranilate <=> Catechol. Anthranilate + Oxygen + NADH + H+ <=> Catechol + Ammonia + CO2 + NAD+ (R00823, EC 1.14.12.1). Catalysed by anthranilate 1,2-dioxygenase (deaminating, decarboxylating) large subunit: antA (M5E07_06820); anthranilate 1,2-dioxygenase (deaminating, decarboxylating) small subunit: antB (M5E07_06815); anthranilate 1,2-dioxygenase reductase component: antC (M5E07_06810). Alternatively: Anthranilate + Oxygen + NADPH + H+ <=> Catechol + Ammonia + CO2 + NADP+ (R00825, EC 1.14.12.1). Catalysed by anthranilate 1,2-dioxygenase (deaminating, decarboxylating) large subunit: antA; anthranilate 1,2-dioxygenase (deaminating, decarboxylating) small subunit: antB; anthranilate 1,2-dioxygenase reductase component: antC.

## Phosphate acetyltransferase-acetate kinase pathway, acetyl-CoA => acetate (module M00579, complete in this genome)
Step 1: Acetyl-CoA <=> Acetyl phosphate. Acetyl-CoA + Orthophosphate <=> CoA + Acetyl phosphate (R00230, EC 2.3.1.8). Catalysed by phosphate acetyltransferase: pta (M5E07_13675).
Step 2: Acetyl phosphate <=> Acetate. ATP + Acetate <=> ADP + Acetyl phosphate (R00315, EC 2.7.2.1). Catalysed by acetate kinase: M5E07_13670.

## Proline degradation, proline => glutamate (module M00970, complete in this genome)
Step 1: L-Proline <=> (S)-1-Pyrroline-5-carboxylate. L-Proline + Quinone <=> (S)-1-Pyrroline-5-carboxylate + Hydroquinone (R01253, EC 1.5.5.2). Catalysed by RHH-type transcriptional regulator, proline utilization regulon repressor / proline dehydrogenase / delta 1-pyrroline-5-carboxylate dehydrogenase: putA (M5E07_07460).
Step 2: (S)-1-Pyrroline-5-carboxylate <=> L-Glutamate 5-semialdehyde. L-Glutamate 5-semialdehyde <=> (S)-1-Pyrroline-5-carboxylate + H2O (R03314). Non-enzymatic.
Step 3: L-Glutamate 5-semialdehyde <=> L-Glutamate. L-Glutamate 5-semialdehyde + NADP+ + H2O <=> L-Glutamate + NADPH + H+ (R13148, EC 1.2.1.88). Catalysed by RHH-type transcriptional regulator, proline utilization regulon repressor / proline dehydrogenase / delta 1-pyrroline-5-carboxylate dehydrogenase: putA.

## KDO2-lipid A biosynthesis, Raetz pathway, LpxL-LpxM type (module M00060, partly present)
Step 1: UDP-N-acetyl-alpha-D-glucosamine <=> UDP-3-O-(3-hydroxytetradecanoyl)-N-acetylglucosamine. (3R)-3-Hydroxytetradecanoyl-[acyl-carrier protein] + UDP-N-acetyl-alpha-D-glucosamine <=> Acyl-carrier protein + UDP-3-O-(3-hydroxytetradecanoyl)-N-acetylglucosamine (R04567, EC 2.3.1.129). Catalysed by UDP-N-acetylglucosamine acyltransferase: lpxA (M5E07_09115).
Step 2: UDP-3-O-(3-hydroxytetradecanoyl)-N-acetylglucosamine <=> UDP-3-O-(3-hydroxytetradecanoyl)-D-glucosamine. UDP-3-O-(3-hydroxytetradecanoyl)-N-acetylglucosamine + H2O <=> UDP-3-O-(3-hydroxytetradecanoyl)-D-glucosamine + Acetate (R04587, EC 3.5.1.108). Catalysed by UDP-3-O-[3-hydroxymyristoyl] N-acetylglucosamine deacetylase: lpxC (M5E07_00570).
Step 3: UDP-3-O-(3-hydroxytetradecanoyl)-D-glucosamine <=> UDP-2,3-bis(3-hydroxytetradecanoyl)glucosamine. UDP-3-O-(3-hydroxytetradecanoyl)-D-glucosamine + (3R)-3-Hydroxytetradecanoyl-[acyl-carrier protein] <=> UDP-2,3-bis(3-hydroxytetradecanoyl)glucosamine + Acyl-carrier protein (R04550, EC 2.3.1.191). Catalysed by UDP-3-O-[3-hydroxymyristoyl] glucosamine N-acyltransferase: lpxD (M5E07_09125).
Step 4: UDP-2,3-bis(3-hydroxytetradecanoyl)glucosamine <=> Lipid X. UDP-2,3-bis(3-hydroxytetradecanoyl)glucosamine + H2O <=> UMP + Lipid X (R04549, EC 3.6.1.54). Catalysed by UDP-2,3-diacylglucosamine hydrolase: M5E07_07425.
Step 5: UDP-2,3-bis(3-hydroxytetradecanoyl)glucosamine + Lipid X <=> Lipid A disaccharide. UDP-2,3-bis(3-hydroxytetradecanoyl)glucosamine + Lipid X <=> UDP + Lipid A disaccharide (R04606, EC 2.4.1.182). Catalysed by lipid-A-disaccharide synthase: lpxB (M5E07_08840).
Step 6: Lipid A disaccharide <=> 2,3,2'3'-Tetrakis(3-hydroxytetradecanoyl)-D-glucosaminyl-1,6-beta-D-glucosamine 1,4'-bisphosphate. ATP + Lipid A disaccharide <=> ADP + 2,3,2'3'-Tetrakis(3-hydroxytetradecanoyl)-D-glucosaminyl-1,6-beta-D-glucosamine 1,4'-bisphosphate (R04657, EC 2.7.1.130). Catalysed by tetraacyldisaccharide 4'-kinase: lpxK (M5E07_09695).
Step 7: 2,3,2'3'-Tetrakis(3-hydroxytetradecanoyl)-D-glucosaminyl-1,6-beta-D-glucosamine 1,4'-bisphosphate <=> 3-Deoxy-D-manno-octulosonyl-lipid IV(A). 2,3,2'3'-Tetrakis(3-hydroxytetradecanoyl)-D-glucosaminyl-1,6-beta-D-glucosamine 1,4'-bisphosphate + CMP-3-deoxy-D-manno-octulosonate <=> 3-Deoxy-D-manno-octulosonyl-lipid IV(A) + CMP (R04658, EC 2.4.99.12). Catalysed by 3-deoxy-D-manno-octulosonic-acid transferase: M5E07_00655.
Step 8: 3-Deoxy-D-manno-octulosonyl-lipid IV(A) <=> KDO2-lipid IVA. 3-Deoxy-D-manno-octulosonyl-lipid IV(A) + CMP-3-deoxy-D-manno-octulosonate <=> KDO2-lipid IVA + CMP (R05074, EC 2.4.99.13). Catalysed by 3-deoxy-D-manno-octulosonic-acid transferase: M5E07_00655.
Step 9: KDO2-lipid IVA <=> Lauroyl-KDO2-lipid IV(A). Dodecanoyl-[acyl-carrier protein] + KDO2-lipid IVA <=> Lauroyl-KDO2-lipid IV(A) + Acyl-carrier protein (R05146, EC 2.3.1.241). Catalysed by Kdo2-lipid IVA lauroyltransferase/acyltransferase: M5E07_11230, M5E07_13575, lpxL (M5E07_13970).
Step 10: Lauroyl-KDO2-lipid IV(A) <=> KDO2-lipid A. Reaction R05075. No gene is listed for this step.

## Methionine biosynthesis, aspartate => homoserine => methionine (module M00017, partly present)
Step 1: L-Aspartate <=> 4-Phospho-L-aspartate. Reaction R00480 (M5E07_06135), as in step 1 of module M00016.
Step 2: 4-Phospho-L-aspartate <=> L-Aspartate 4-semialdehyde. Reaction R02291 (asd), as in step 2 of module M00016.
Step 3: L-Aspartate 4-semialdehyde <=> L-Homoserine. Reaction R01773 (M5E07_15060), as in step 3 of module M00018. Alternatively: Reaction R01775 (M5E07_15060), as in step 3 of module M00018.
Step 4: L-Homoserine <=> O-Succinyl-L-homoserine. Succinyl-CoA + L-Homoserine <=> CoA + O-Succinyl-L-homoserine (R01777, EC 2.3.1.46). Catalysed by homoserine O-acetyltransferase/O-succinyltransferase: M5E07_13745.
Step 5: O-Succinyl-L-homoserine <=> L-Cystathionine. Reaction R03260. No gene is listed for this step.
Step 6: From the product of step 3: L-Homoserine <=> O-Phospho-L-homoserine. Reaction R01771 (thrH, M5E07_00970), as in step 4 of module M00018.
Step 7: O-Phospho-L-homoserine <=> L-Cystathionine. Reaction R13363. No gene is listed for this step.
Step 8: L-Cystathionine <=> L-Homocysteine. L-Cystathionine + H2O <=> L-Homocysteine + Ammonia + Pyruvate (R01286, EC 4.4.1.13). Catalysed by cysteine-S-conjugate beta-lyase: M5E07_01725.
Step 9: L-Homocysteine <=> L-Methionine. 5-Methyltetrahydrofolate + L-Homocysteine <=> Tetrahydrofolate + L-Methionine (R00946, EC 2.1.1.13). Catalysed by 5-methyltetrahydrofolate--homocysteine methyltransferase: metH (M5E07_04700). Alternatively: 5-Methyltetrahydropteroyltri-L-glutamate + L-Homocysteine <=> Tetrahydropteroyltri-L-glutamate + L-Methionine (R04405, EC 2.1.1.14). Catalysed by 5-methyltetrahydropteroyltriglutamate--homocysteine methyltransferase: M5E07_04340.

## Reductive citrate cycle (Arnon-Buchanan cycle) (module M00173, partly present)
Step 1: Acetyl-CoA <=> Pyruvate. Reaction R01196 or R10866. No gene is listed for this step.
Step 2: Pyruvate <=> Phosphoenolpyruvate. ATP + Pyruvate + H2O <=> AMP + Phosphoenolpyruvate + Orthophosphate (R00199, EC 2.7.9.2). Catalysed by pyruvate, water dikinase: ppsA (M5E07_07035).
Step 3: Phosphoenolpyruvate <=> Oxaloacetate. Orthophosphate + Oxaloacetate <=> H2O + Phosphoenolpyruvate + CO2 (R00345, EC 4.1.1.31). Catalysed by phosphoenolpyruvate carboxylase: ppc (M5E07_00115).
Step 4: Oxaloacetate <=> (S)-Malate. Reaction R00342 (M5E07_02070), as in step 10 of module M00009.
Step 5: (S)-Malate <=> Fumarate. Reaction R01082 (M5E07_13695, fumC), as in step 9 of module M00009.
Step 6: Fumarate <=> Succinate. Reaction R02164 (M5E07_11820, M5E07_11815, sdhC, sdhD), as in step 8 of module M00009.
Step 7: Succinate <=> Succinyl-CoA. Reaction R00405 (sucD, sucC), as in step 7 of module M00009.
Step 8: Succinyl-CoA <=> 2-Oxoglutarate. Reaction R01197. No gene is listed for this step.
Step 9: 2-Oxoglutarate <=> Isocitrate. Reaction R00267 (M5E07_10580), as in step 3 of module M00009.
Step 10: Isocitrate <=> cis-Aconitate. Reaction R01900 (M5E07_07205, acnA), as in step 2 of module M00009.
Step 11: cis-Aconitate <=> Citrate. Reaction R01325 (M5E07_07205, acnA), as in step 2 of module M00009.
Step 12: Citrate <=> (3S)-Citryl-CoA. Reaction R01322. No gene is listed for this step.
Step 13: (3S)-Citryl-CoA <=> Oxaloacetate + Acetyl-CoA. Reaction R00354. No gene is listed for this step.

## Phenylacetate degradation, phenylaxetate => acetyl-CoA/succinyl-CoA (module M00878, partly present)
Step 1: Phenylacetic acid <=> Phenylacetyl-CoA. ATP + Phenylacetic acid + CoA <=> AMP + Diphosphate + Phenylacetyl-CoA (R02539, EC 6.2.1.30). Catalysed by phenylacetate-CoA ligase: paaF (M5E07_03800).
Step 2: Phenylacetyl-CoA <=> 2-(1,2-Epoxy-1,2-dihydrophenyl)acetyl-CoA. Phenylacetyl-CoA + Oxygen + NADPH + H+ <=> 2-(1,2-Epoxy-1,2-dihydrophenyl)acetyl-CoA + H2O + NADP+ (R09838, EC 1.14.13.149). Catalysed by ring-1,2-phenylacetyl-CoA epoxidase subunit PaaA: paaA (M5E07_03755); ring-1,2-phenylacetyl-CoA epoxidase subunit PaaB: paaB (M5E07_03760); ring-1,2-phenylacetyl-CoA epoxidase subunit PaaC: paaC (M5E07_03765); ring-1,2-phenylacetyl-CoA epoxidase subunit PaaD: paaJ (M5E07_03770); ring-1,2-phenylacetyl-CoA epoxidase subunit PaaE: paaK (M5E07_03775).
Step 3: 2-(1,2-Epoxy-1,2-dihydrophenyl)acetyl-CoA <=> 2-Oxepin-2(3H)-ylideneacetyl-CoA (R09837, EC 5.3.3.18). Catalysed by 2-(1,2-epoxy-1,2-dihydrophenyl)acetyl-CoA isomerase: paaG (M5E07_03785).
Step 4: 2-Oxepin-2(3H)-ylideneacetyl-CoA <=> 3-Oxo-5,6-dehydrosuberyl-CoA semialdehyde. 2-Oxepin-2(3H)-ylideneacetyl-CoA + H2O <=> 3-Oxo-5,6-dehydrosuberyl-CoA semialdehyde (R09836, EC 3.3.2.12). Catalysed by oxepin-CoA hydrolase / 3-oxo-5,6-dehydrosuberyl-CoA semialdehyde dehydrogenase: paaZ (M5E07_03750).
Step 5: 3-Oxo-5,6-dehydrosuberyl-CoA semialdehyde <=> 3-Oxo-5,6-dehydrosuberyl-CoA. 3-Oxo-5,6-dehydrosuberyl-CoA semialdehyde + NADP+ + H2O <=> 3-Oxo-5,6-dehydrosuberyl-CoA + NADPH + H+ (R09820, EC 1.2.1.91). Catalysed by oxepin-CoA hydrolase / 3-oxo-5,6-dehydrosuberyl-CoA semialdehyde dehydrogenase: paaZ.
Step 6: 3-Oxo-5,6-dehydrosuberyl-CoA <=> 5-Carboxy-2-pentenoyl-CoA. 3-Oxo-5,6-dehydrosuberyl-CoA + CoA <=> 5-Carboxy-2-pentenoyl-CoA + Acetyl-CoA (R09839, EC 2.3.1.223). Catalysed by 2-(1,2-epoxy-1,2-dihydrophenyl)acetyl-CoA isomerase: paaG.
Step 7: 5-Carboxy-2-pentenoyl-CoA <=> (3S)-3-Hydroxyadipyl-CoA. 5-Carboxy-2-pentenoyl-CoA + H2O <=> (3S)-3-Hydroxyadipyl-CoA (R06942, EC 4.2.1.17). Catalysed by enoyl-CoA hydratase: M5E07_00910, M5E07_03780; 3-hydroxyacyl-CoA dehydrogenase / enoyl-CoA hydratase / 3-hydroxybutyryl-CoA epimerase: M5E07_13190; 3-hydroxyacyl-CoA dehydrogenase / enoyl-CoA hydratase / 3-hydroxybutyryl-CoA epimerase / enoyl-CoA isomerase: fadB.
